One subsystem of AGORA2 Salmonella enterica subsp enterica serovar Enteritidis str P125109, a genome-scale metabolic model of Salmonella enterica subsp enterica serovar Enteritidis str P125109, version 2.01: 11 reactions and 21 genes.

1. formamidase, EC 3.5.1.49
   Formamide + H2O -> Formate + Ammonium  (cytosol)

2. Formate Dehydrogenase, EC 1.2.1.2
   Formate + NAD+ -> CO2 + NADH  (cytosol)
   Genes: SEN_RS07710 or (SEN_RS07700 or SEN_RS07695) or SEN_RS07705 or SEN_RS19920 or SEN_RS19910 or SEN_RS19915 or SEN_RS19930
   Rhea 15988; KEGG R00519; MetaNetX MNXR99475

3. Glyoxylate synthase, reversible, EC 2.3.3.9
   CoA + H+ + L-malate <-> Acetyl-CoA + glyoxylate + H2O  (cytosol)
   Genes: 550537.3.4223_44.peg
   MetaNetX MNXR3388

4. glyoxalate carboligase, EC 4.1.1.47
   2 glyoxylate + H+ -> 2-Hydroxy-3-oxopropanoate + CO2  (cytosol)
   Genes: SEN_RS02545
   MetaNetX MNXR2736

5. hydroxypyruvate isomerase, EC 5.3.1.22
   3-hydroxypyruvate <-> 2-Hydroxy-3-oxopropanoate  (cytosol)
   Genes: SEN_RS14345 or SEN_RS02550
   MetaNetX MNXR3014

6. tartronate semialdehyde reductase irreversible
   2-Hydroxy-3-oxopropanoate + H+ + NADH -> D-glycerate + NAD+  (cytosol)
   Genes: SEN_RS16060 or SEN_RS02555

7. tartronate semialdehyde reductase, NADP, EC 1.1.1.60
   2-Hydroxy-3-oxopropanoate + H+ + NADPH <-> D-glycerate + NADP+  (cytosol)
   Genes: SEN_RS02555 or SEN_RS16060
   MetaNetX MNXR6034

8. Glyoxylate Oxidase
   glyoxylate + H2O + NAD+ -> 2 H+ + NADH + oxalate(2-)  (cytosol)
   Genes: SEN_RS15460
   MetaNetX MNXR100304

9. lacaldehyde reductase (S-propane-1,2-diol forming), EC 1.1.1.77
   H+ + (S)-lactaldehyde + NADH <-> (S)-propane-1,2-diol + NAD+  (cytosol)
   Genes: SEN_RS14660
   Rhea 15936; KEGG R02258; MetaNetX MNXR95714

10. Phosphoglycolate Phosphatase, EC 3.1.3.18
   2-phosphonatoglycolate(3-) + H2O -> glycolate + phosphate  (cytosol)
   Genes: SEN_RS17215
   MetaNetX MNXR4193

11. L(+)-tartrate dehydratase, EC 4.2.1.32
   L-tartrate -> H2O + Oxaloacetate  (cytosol)
   Genes: SEN_RS16575 or (SEN_RS03670 or SEN_RS23830 or SEN_RS16580)
   MetaNetX MNXR8544

Genes: SEN_RS07710, SEN_RS07700, SEN_RS07695, SEN_RS07705, SEN_RS19920, SEN_RS19910, SEN_RS19915, SEN_RS19930, SEN_RS02545, SEN_RS15460, 550537.3.4223_44.peg, SEN_RS14345, SEN_RS02550, SEN_RS14660, SEN_RS17215, SEN_RS16575, SEN_RS03670, SEN_RS23830, SEN_RS16580, SEN_RS16060, SEN_RS02555

Subsystem: Glyoxylate and dicarboxylate metabolism